One subsystem of EMBL GEMs Schlesneria paludicola DSM 18645, a genome-scale metabolic model of Schlesneria paludicola DSM 18645: 3 reactions and 1 gene.
The model file names no subsystems; reactions are grouped by the subsystem or pathway that their identifiers have in BiGG, VMH, KEGG or MetaCyc, so a group may be only a fragment of its pathway.

- O2 + Flavin mononucleotide reduced + Hexanesulfonate -> FMN + H+ + H2O + Sulfite + Hexanal in the cytosol. FMN dependent monooxygenase  hexanesulfonate, no gene assigned.
- 4 H+ + 3 Nicotinamide adenine dinucleotide phosphate - reduced + Sulfite -> 3 H2O + Hydrogen sulfide + 3 Nicotinamide adenine dinucleotide phosphate in the cytosol. Sulfite reductase  NADPH2 (EC 1.8.1.2), encoded by WP_010586595.1.
- O2 + Taurine + Flavin mononucleotide reduced -> FMN + H+ + H2O + Sulfite + Aminoacetaldehyde in the cytosol. FMN dependent monooxygenase  taurine, no gene assigned.

Subsystem: Phosphate and sulfur